1126011.4 (emmamglass/PATHGENN): Amino sugar and nucleotide sugar metabolism
Organism: Listeria monocytogenes 07PF0776
14 reactions and 20 genes.
The model file names no subsystems; reactions are grouped by the subsystem or pathway that their identifiers have in BiGG, VMH, KEGG or MetaCyc, so a group may be only a fragment of its pathway.
The model names genes by KEGG entries, such as dao:Desac_2864. These are probably homologs, not this organism's own genes.

reaction | equation | compartment | EC | gene rule | PMID
rxn07476_c: Udp-4-Deoxy-4-Formamido-L-Arabinose:Undecaprenyl-Phosphate 4-Deoxy-4-Formamido-L-Arabinosyltransferase | UDP-L-Ara4FN + H+ + Undecaprenylphosphate <=> Undecaprenyl phosphate alpha-L-Ara4FN + UDP | cytosol | 2.4.2.-, 2.7.8.30 | dao:Desac_2864 | -
rxn15005_c: chitobiose N-acetylglucosaminohydrolase | Chitobiose + H2O <=> 2 N-Acetyl-beta-D-glucosamine | cytosol | 3.2.1.52 | aaxa:NCTC10138_00181 or rbar:AWN76_000305 or pmuc:ING2E5A_2261 or abra:BN85314460 | -
rxn02285_c: UDP-N-acetylmuramate:NADP+ oxidoreductase | NADP + UDP-MurNAc <=> NADPH + H+ + UDP-N-acetylglucosamine enolpyruvate | cytosol | 1.1.1.158, 1.3.1.98 | lmf:LMOf2365_1439 | -
rxn02284_c: UDP-N-acetylmuramate:NADP+ oxidoreductase | UDP-MurNAc + NAD <=> NADH + H+ + UDP-N-acetylglucosamine enolpyruvate | cytosol | 1.1.1.158, 1.3.1.98 | lmf:LMOf2365_1439 | -
rxn15746_c: Protein-N(pai)-phosphohistidine:sugar N(pai)-phosphotransferase | N-Acetylmuramate + Protein N-pros-phosphohistidine <=> Protein histidine + 2-acetamido-3-O-[(1R)-1-carboxylatoethyl]-2-deoxy-6-O-phosphonato-beta-D-glucopyranose | cytosol | 2.7.1.69 | lmc:Lm4b_01037 | -
rxn15745_c: N-Acetylmuramate 6-Phosphate Hydro-Lyase (N-Acetyl-D-Glucosamine 6-Phosphate Forming) | 2-acetamido-3-O-[(1R)-1-carboxylatoethyl]-2-deoxy-6-O-phosphonato-beta-D-glucopyranose + H2O <=> D-Lactate + N-Acetyl-D-glucosamine 6-phosphate | cytosol | 4.2.1.126 | lmf:LMOf2365_1682 | -
rxn01484_c: N-Acetyl-D-glucosamine-6-phosphate amidohydrolase | H2O + N-Acetyl-D-glucosamine 6-phosphate <=> Acetate + D-Glucosamine phosphate | cytosol | 3.5.1.25 | lmc:Lm4b_02130 or lmf:LMOf2365_0976 | -
rxn32450_c: Phosphoglucosamine Mutase | D-Glucosamine phosphate <=> D-Glucosamine1-phosphate | cytosol | 5.4.2.10 | lmf:LMOf2365_2151 | -
rxn30020_c: Glucosamine-1-Phosphate N-Acetyltransferase | Acetyl-CoA + D-Glucosamine1-phosphate => CoA + H+ + N-Acetyl-D-glucosamine1-phosphate | cytosol | 2.3.1.157 | lmc:Lm4b_00195 | -
rxn30068_c: Udp-N-Acetylglucosamine Diphosphorylase | N-Acetyl-D-glucosamine1-phosphate + UTP <=> PPi + UDP-N-acetylglucosamine | cytosol | 2.7.7.23 | lmc:Lm4b_00195 | -
rxn00461_c: Phosphoenolpyruvate:Udp-N-Acetyl-D-Glucosamine 1-Carboxyvinyl-Transferase | UDP-N-acetylglucosamine + Phosphoenolpyruvate => UDP-N-acetylglucosamine enolpyruvate + Phosphate | cytosol | 2.5.1.7 | lmf:LMOf2365_2499 or lmf:LMOf2365_2524 | -
rxn00297_c: UDP-N-acetyl-D-glucosamine 2-epimerase | UDP-N-acetylglucosamine <=> UDP-N-acetyl-D-mannosamine | cytosol | 5.1.3.14 | lmf:LMOf2365_2510 | -
rxn15061_c: D-Glucosamine-6-Phosphate Aminohydrolase (Ketol Isomerizing) | H2O + D-Glucosamine phosphate <=> NH3 + 6-O-phosphonato-beta-D-fructofuranose | cytosol | 3.5.99.6 | lef:LJPFL01_0970 or bag:Bcoa_0838 or lmf:LMOf2365_2328 or lmf:LMOf2365_0977 | -
rxn01506_c: N-Acetyl-D-glucosamine 6-phosphate 2-epimerase | N-Acetyl-D-glucosamine 6-phosphate <=> N-Acetylmannosamine 6-phosphate | cytosol | 5.1.3.9 | lmc:Lm4b_02774 | -

Genes: lmf:LMOf2365_1682, lmc:Lm4b_02130, lmf:LMOf2365_0976, lmf:LMOf2365_2499, lmf:LMOf2365_2524, lmf:LMOf2365_2151, dao:Desac_2864, lmc:Lm4b_00195, aaxa:NCTC10138_00181, rbar:AWN76_000305, pmuc:ING2E5A_2261, abra:BN85314460, lef:LJPFL01_0970, bag:Bcoa_0838, lmf:LMOf2365_2328, lmf:LMOf2365_0977, lmf:LMOf2365_2510, lmf:LMOf2365_1439, lmc:Lm4b_02774, lmc:Lm4b_01037